TanL1_transposed_filled_constrained (YahyaFarooqi/AntiGEM): Nucleotides and nucleic acids
Organism: Bacillus subtilis subsp. subtilis str. 168
4 reactions and 6 genes.
The model file names no subsystems; reactions are grouped by the subsystem or pathway that their identifiers have in BiGG, VMH, KEGG or MetaCyc, so a group may be only a fragment of its pathway.

1. Phosphoribosylformylglycinamidine synthase, EC 6.3.5.3
   ATP + N2-Formyl-N1-(5-phospho-D-ribosyl)glycinamide + L-Glutamine + H2O → ADP + 2-(Formamido)-N1-(5-phospho-D-ribosyl)acetamidine + L-Glutamate + 2 H+ + Phosphate  (cytosol)
   Genes: purL [BSU06480] and purQ [BSU06470] and purS [BSU06460]
   Rhea 17132, 17129; MetaNetX MNXR138721

2. Phosphoribosylaminoimidazole synthetase, EC 6.3.3.1
   ATP + 2-(Formamido)-N1-(5-phospho-D-ribosyl)acetamidine → ADP + 5-amino-1-(5-phospho-D-ribosyl)imidazole + H+ + Phosphate  (cytosol)
   Genes: purM [BSU06500]
   Rhea 23033, 23032; MetaNetX MNXR138720

3. 3  nucleotidase  3  AMP, EC 3.1.3.6
   3 AMP + H2O → Adenosine + Phosphate  (cytosol)
   Genes: yfkN [BSU07840]
   Rhea 27901, 27899; KEGG R01562; MetaNetX MNXR94935 Closed in the default model.

4. Uridylate kinase (dUMP), EC 2.7.4.13, 2.7.4.4, 2.7.4.9
   ADP + DUDP → ATP + DUMP  (cytosol)
   Genes: tmk [BSU00280]
   Rhea 30658, 30655; KEGG R02098; MetaNetX MNXR105160